Starch and sucrose metabolism in Lactiplantibacillus plantarum WCFS1
Subsystem of LPL_RA12 (Devlin-Moyer/macaw), a genome-scale metabolic model of Lactiplantibacillus plantarum WCFS1. It holds 20 reactions and 54 genes.

1. protein-Npi-phospho-L-histidine:sugar phosphotransferase, EC 2.7.1.211
   Sucrose + Protein N(pi)-phospho-L-histidine => Protein histidine + Sucrose 6-phosphate  (system)
   Genes: lp_0185 or lp_3219 or lp_3522

2. Sucrose 6-phosphate fructohydrolase, EC 3.2.1.26
   H2O + Sucrose 6-phosphate => D-Glucose 6-phosphate + D-Fructose  (system)
   Genes: lp_0187

3. ATP:D-glucose 6-phosphotransferase, EC 2.7.1.1, 2.7.1.2
   ATP + D-Glucose <=> ADP + D-Glucose 6-phosphate  (system)
   Genes: lp_1573

4. alpha-D-glucose 1,6-phosphomutase, EC 5.4.2.2, 5.4.2.5
   D-Glucose 1-phosphate <=> D-Glucose 6-phosphate  (system)
   Genes: lp_0764

5. beta-D-glucose 1,6-phosphomutase, EC 5.4.2.6
   beta-D-Glucose 1-phosphate <=> D-Glucose 6-phosphate  (system)
   Genes: lp_0027 or lp_0066

6. ATP:D-fructose 6-phosphotransferase, EC 2.7.1.1, 2.7.1.4
   ATP + D-Fructose => ADP + D-Fructose 6-phosphate  (system)
   Genes: lp_0184 or lp_3637

7. Isomaltose 6-alpha-D-glucanohydrolase, EC 3.2.1.10
   H2O + Isomaltose => D-Glucose + alpha-D-Glucose  (system)
   Genes: lp_3627

8. maltose glucohydrolase, EC 3.2.1.20
   H2O + Maltose <=> 2 D-Glucose  (system)
   Genes: lp_0174 or lp_0189 or lp_0193 or lp_3220 or lp_3534

9. Maltose:phosphate 1-beta-D-glucosyltransferase, EC 2.4.1.8
   Orthophosphate + Maltose <=> D-Glucose + beta-D-Glucose 1-phosphate  (system)
   Genes: lp_0181 or lp_1730

10. rxn11965, EC 2.7.1.201
   alpha,alpha-Trehalose + Protein N(pi)-phospho-L-histidine => Protein histidine + alpha,alpha'-Trehalose 6-phosphate  (system)
   Genes: lp_0884 or lp_3008 or lp_3520

11. alpha,alpha-Trehalose-6-phosphate phosphoglucohydrolase, EC 3.2.1.93, 3.2.1.122
   H2O + alpha,alpha'-Trehalose 6-phosphate => D-Glucose + D-Glucose 6-phosphate  (system)
   Genes: lp_0263

12. Cyclomaltodextrin dextrin-hydrolase (decyclizing), EC 3.2.1.54
   H2O + Cyclomaltodextrin => Maltodextrin  (system)
   Genes: lp_2757

13. maltodextrin maltohydrolase, EC 3.2.1.1, 3.2.1.2, 3.2.1.133
   H2O + Maltodextrin <=> Maltose  (system)
   Genes: lp_0179 or lp_2757

14. 1,4-alpha-D-Glucan maltohydrolase, EC 3.2.1.1, 3.2.1.2, 3.2.1.133
   Starch <=> Maltose + Dextrin  (system)
   Genes: lp_0179 or lp_2757

15. protein-N(pi)-phosphohistidine:maltose 6'-phosphotransferase, EC 2.7.1.208
   Maltose + Protein N(pi)-phospho-L-histidine => Protein histidine + Maltose 6'-phosphate  (system)
   Genes: lp_0884 or lp_3008 or lp_3520

16. protein-Npi-phospho-L-histidine:cellobiose 6'-O-phosphotransferase, EC 2.7.1.205
   Cellobiose + Protein N(pi)-phospho-L-histidine => Protein histidine + 6-Phospho-beta-D-glucosyl-(1,4)-D-glucose  (system)
   Genes: lp_0934 or lp_1398 or lp_2780 or lp_1399 or lp_2781 or lp_3009 or lp_0247 or lp_0286 or lp_0436 or lp_0439 or lp_1155 or lp_1164 or lp_1400 or lp_3010 or lp_3507

17. 6-phospho-beta-D-glucosyl-(1->4)-D-glucose 6-phosphoglucohydrolase, EC 3.2.1.86
   H2O + 6-Phospho-beta-D-glucosyl-(1,4)-D-glucose => D-Glucose + D-Glucose 6-phosphate  (system)
   Genes: lp_0440 or lp_0906 or lp_1401 or lp_2777 or lp_2778 or lp_3011 or lp_3132 or lp_3512 or lp_3525 or lp_3526 or lp_3629

18. ATP:alpha-D-glucose-1-phosphate adenylyltransferase, EC 2.7.7.27
   ATP + D-Glucose 1-phosphate <=> Diphosphate + ADP-glucose  (system)
   Genes: lp_0021 or lp_0022

19. 1,4-alpha-D-Glucan:1,4-alpha-D-glucan 6-alpha-D-(1,4-alpha-D-glucano)-transferase, EC 2.4.1.18
   Amylose <=> Starch  (system)
   Genes: lp_0020

20. 1,4-alpha-D-Glucan:orthophosphate alpha-D-glucosyltransferase, EC 2.4.1.1
   Orthophosphate + Starch <=> D-Glucose 1-phosphate + Amylose  (system)
   Genes: lp_0024